A KEGG organism pathway
Organism: Streptococcus thermophilus LMD-9 (Prokaryotes > Bacteria > Bacilli > Streptococcus)
Genes are placed on KEGG's reference pathway by orthology. The organism may not use every step.

[Interactions and regulation (reference wiring, genes placed by orthology)]
  STER_1242 [ptsI] activates STER_1243 [ptsH] by phosphorylation.
  STER_1243 [ptsH] activates STER_0239 [crr], STER_1710 [scrA], STER_1323 [celB] and the complex of STER_0370 [manZ] + STER_0371 [manY] + STER_0372 [manX] by phosphorylation.
  STER_0239 [crr] is linked to D-Glucose 6-phosphate (relation type not given).
  The complex of STER_0370 [manZ] + STER_0371 [manY] + STER_0372 [manX] is linked to D-Mannose 6-phosphate (relation type not given).
  STER_0239 [crr] is linked to Maltose 6'-phosphate/D-Glucose 6-phosphate (relation type not given).
  STER_1710 [scrA] is linked to Sucrose 6-phosphate (relation type not given).
  STER_0239 [crr] is linked to Arbutin 6-phosphate/Salicin 6-phosphate/6-Phospho-beta-D-glucosyl-(1,4)-D-glucose (relation type not given).
  STER_0239 [crr] is linked to N-Acetylmuramic acid 6-phosphate (relation type not given).
  STER_0239 [crr] is linked to alpha,alpha'-Trehalose 6-phosphate (relation type not given).
  STER_1323 [celB] is linked to N,N'-Diacetylchitobiose 6'-phosphate/6-Phospho-beta-D-glucosyl-(1,4)-D-glucose (relation type not given).
  D-Glucose is linked to STER_0239 [crr] (relation type not given).
  D-Mannose is linked to the complex of STER_0370 [manZ] + STER_0371 [manY] + STER_0372 [manX] (relation type not given).
  STER_0445 [fruK] is linked to beta-D-Fructose 1,6-bisphosphate (relation type not given).
  Maltose/D-Glucose is linked to STER_0239 [crr] (relation type not given).
  Sucrose is linked to STER_1710 [scrA] (relation type not given).
  Arbutin/Salicin/Cellobiose is linked to STER_0239 [crr] (relation type not given).
  alpha,alpha-Trehalose is linked to STER_0239 [crr] (relation type not given).
  N-Acetylmuramate is linked to STER_0239 [crr] (relation type not given).
  Cellobiose/Chitobiose is linked to STER_1323 [celB] (relation type not given).

[Genes]
  STER_1242: phosphoenolpyruvate--protein phosphotransferase [K08483; EC 2.7.3.9]
  STER_1243: Phosphotransferase system, HPr-related protein [K02784]
  STER_0239: Phosphotransferase system IIA component [K02777; EC 2.7.1.-]
  STER_1710: sucrose PTS, EIIBCA [K02810; EC 2.7.1.211]
  STER_1323: cellobiose-specific PTS system IIC component [K02761]
  STER_0372: Phosphotransferase system, mannose/fructose-specific component IIA [K02794; EC 2.7.1.191]
  STER_0371: mannose-specific PTS system component IIC [K02795]
  STER_0370: mannose-specific PTS system component IID [K02796]
  STER_0445: tagatose-6-phosphate kinase [K00882; EC 2.7.1.56]

Name of this pathway: Phosphotransferase system (PTS) - Streptococcus thermophilus LMD-9
KEGG pathway ste02060
Class: Environmental Information Processing > Membrane transport
